mbry_add_from_modelseed_3_2 (xinlia/BuildGEM): Arginine and proline metabolism
Organism: Methylocystis bryophila
30 reactions.
The model file names no subsystems; reactions are grouped by the subsystem or pathway that their identifiers have in BiGG, VMH, KEGG or MetaCyc, so a group may be only a fragment of its pathway.

- N-Acetylornithine + 2-Oxoglutarate -> L-Glutamate + 2-Acetamido-5-oxopentanoate in the cytosol. N2-Acetyl-L-ornithine:2-oxoglutarate aminotransferase (EC 2.6.1.11), no gene assigned.
- Acetyl-CoA + L-Glutamate -> N-Acetyl-L-glutamate + CoA + H+ in the cytosol. Acetyl-CoA:L-glutamate N-acetyltransferase (EC 2.3.1.1), no gene assigned.
- ATP + N-Acetyl-L-glutamate -> n-acetylglutamyl-phosphate + ADP in the cytosol. ATP:N-acetyl-L-glutamate 5-phosphotransferase (EC 2.7.2.8), no gene assigned.
- L-Glutamate + N-Acetylornithine <-> Ornithine + N-Acetyl-L-glutamate in the cytosol. N2-Acetyl-L-ornithine:L-glutamate N-acetyltransferase (EC 2.3.1.35), no gene assigned.
- Ornithine + Carbamoylphosphate -> Citrulline + Phosphate + H+ in the cytosol. Carbamoyl-phosphate:L-ornithine carbamoyltransferase (EC 2.1.3.3), no gene assigned.
- 2-Oxoglutarate + Ornithine <-> L-Glutamate5-semialdehyde + L-Glutamate in the cytosol. L-Ornithine:2-oxo-acid aminotransferase (EC 2.6.1.13), no gene assigned.
- H2O + NAD + L-Glutamate5-semialdehyde <-> NADH + L-Glutamate + 2 H+ in the cytosol. L-Glutamate 5-semialdehyde:NAD+ oxidoreductase (EC 1.2.1.88, 1.5.1.12), no gene assigned.
- ATP + L-Glutamate -> L-Glutamyl 5-phosphate + ADP in the cytosol. ATP:L-glutamate 5-phosphotransferase (EC 2.7.2.11), no gene assigned.
- NADP + Phosphate + L-Glutamate5-semialdehyde -> NADPH + H+ + L-Glutamyl 5-phosphate in the cytosol. L-glutamate-5-semialdehyde:NADP+ 5-oxidoreductase (phosphorylating) (EC 1.2.1.41), no gene assigned.
- Ornithine + H+ -> Putrescine + CO2 in the cytosol. L-ornithine carboxy-lyase (putrescine-forming) (EC 4.1.1.17), no gene assigned.
- 2-Acetamido-5-oxopentanoate + NADP + Phosphate -> NADPH + H+ + n-acetylglutamyl-phosphate in the cytosol. N-acetyl-L-glutamate-5-semialdehyde:NADP+ 5-oxidoreductase (phosphrylating) (EC 1.2.1.38), no gene assigned.
- H2O + N-Acetylornithine -> Acetate + Ornithine in the cytosol. N2-Acetyl-L-ornithine amidohydrolase (EC 3.5.1.14, 3.5.1.16), no gene assigned.
- N-Acetyl-L-citrulline + H2O -> Acetate + Citrulline in the cytosol. N-acetyl-L-citrulline amidohydrolase (EC 3.5.1.16), no gene assigned.
- 4-Guanidinobutanamide + H2O -> NH3 + 4-Guanidinobutanoate in the cytosol. 4-Guanidinobutanamide amidohydrolase (EC 3.5.1.4), no gene assigned.
- 4-Aminobutanal + H2O + NADP -> NADPH + 2 H+ + GABA in the cytosol. 4-Aminobutyraldehyde:NAD+ oxidoreductase (EC 1.2.1.3), no gene assigned.
- GABA + L-Arginine -> 4-Guanidinobutanoate + Ornithine in the cytosol. L-Arginine:4-aminobutanoate amidinotransferase (EC 2.1.4.1), no gene assigned.
- N-Acetylputrescine + H2O + O2 -> N4-Acetylaminobutanal + NH3 + H2O2 in the cytosol. N-Acetylputrescine:oxygen oxidoreductase(deaminating)(flavin-containing) (EC 1.4.3.4), no gene assigned.
- H2O + NAD + N4-Acetylaminobutanal -> 4-Acetamidobutanoate + NADH + 2 H+ in the cytosol. N4-Acetylaminobutanal:NAD+ oxidoreductase (EC 1.2.1.3), no gene assigned.
- Creatinine + H2O <-> Creatine in the cytosol. Creatinine amidohydrolase (EC 3.5.2.10), no gene assigned.
- L-Proline + NAD <-> NADH + 2 H+ + 1-Pyrroline-5-carboxylate in the cytosol. L-Proline:NAD+ 5-oxidoreductase (EC 1.5.1.2), no gene assigned.
- NADP + L-Proline <-> NADPH + 2 H+ + 1-Pyrroline-5-carboxylate in the cytosol. L-Proline:NADP+ 5-oxidoreductase (EC 1.5.1.2), no gene assigned.
- L-Proline + A -> 1-Pyrroline-5-carboxylate + AH2 in the cytosol. L-proline:(acceptor) oxidoreductase (EC 1.5.99.8), no gene assigned.
- trans-4-Hydroxy-L-proline + NAD -> 3-Hydroxy-L-1-pyrroline-5-carboxylate + NADH + 2 H+ in the cytosol. trans-4-Hydroxy-L-proline:NAD+ 5-oxidoreductase (EC 1.5.1.2), no gene assigned.
- 2 H2O + NAD + 3-Hydroxy-L-1-pyrroline-5-carboxylate -> 4-Hydroxy-L-glutamate + NADH + H+ in the cytosol. L-1-Pyrroline-3-hydroxy-5-carboxylate:NAD+ oxidoreductase (EC 1.5.1.12), no gene assigned.
- NADH + 2 H+ + 4-Hydroxy-L-glutamate -> L-4-Hydroxyglutamatesemialdehyde + H2O + NAD in the cytosol. L-erythro-4-Hydroxyglutamate:NAD+ oxidoreductase (EC 1.5.1.12, 1.5.99.8), no gene assigned.
- 2 H2O + NADP + 3-Hydroxy-L-1-pyrroline-5-carboxylate -> NADPH + H+ + 4-Hydroxy-L-glutamate in the cytosol. L-1-Pyrroline-3-hydroxy-5-carboxylate:NADP+ oxidoreductase (EC 1.5.1.12), no gene assigned.
- (2S,4R)-2-amino-4-hydroxypentanedioate + 2-Oxoglutarate -> (2R)-2-hydroxy-4-oxopentanedioate + L-Glutamate in the cytosol. L-erythro-4-Hydroxyglutamate:2-oxoglutarate aminotransferase (EC 2.6.1.1, 2.6.1.23), no gene assigned.
- H2O + NAD + 4-Aminobutanal -> NADH + 2 H+ + GABA in the cytosol. 4-aminobutanal:NAD+ 1-oxidoreductase (EC 1.2.1.-, 1.2.1.19, 1.2.1.3), no gene assigned.
- FAD + L-Proline -> H+ + FADH2 + 1-Pyrroline-5-carboxylate in the cytosol. Proline dehydrogenase (EC 1.5.99.8), no gene assigned.
- NADP + trans-4-Hydroxy-L-proline -> NADPH + 2 H+ + 3-Hydroxy-L-1-pyrroline-5-carboxylate in the cytosol. trans-4-Hydroxy-L-proline:NADP+ 5-oxidoreductase (EC 1.5.1.2), no gene assigned.